1343.68 (emmamglass/ProbioticsAndWomensHealth): Drug metabolism - cytochrome P450
Organism: Streptococcus vestibularis
4 reactions and 5 genes.
The model file names no subsystems; reactions are grouped by the subsystem or pathway that their identifiers have in BiGG, VMH, KEGG or MetaCyc, so a group may be only a fragment of its pathway.
The model names genes by KEGG entries, such as strs:SSAL8618_05870. These are probably homologs, not this organism's own genes.

1. 2-phenyl-1,3-propanediol monocarbamate:NAD+ oxidoreductase (rxn11834_c), EC 1.1.1.1
   2-Phenyl-1,3-propanediol monocarbamate + NAD <-> 3-Carbamoyl-2-phenylpropionaldehyde + NADH + H+  (cytosol)
   Genes: strs:SSAL8618_05870 or ste:STER_0949 or lpl:lp_0082

2. 4-hydroxy-5-phenyltetrahydro-1,3-oxazin-2-one:NAD+ oxidoreductase (rxn11838_c), EC 1.1.1.1
   4-Hydroxy-5-phenyltetrahydro-1,3-oxazin-2-one + NAD -> 5-Phenyl-1,3-oxazinane-2,4-dione + NADH + H+  (cytosol)
   Genes: strs:SSAL8618_05870 or ste:STER_0949 or lpl:lp_0082

3. alcophosphamide:NAD+ oxidoreductase (rxn11809_c), EC 1.1.1.1
   Aldophosphamide + NADH + H+ <-> Alcophosphamide + NAD  (cytosol)
   Genes: strs:SSAL8618_05870 or ste:STER_0949 or lpl:lp_0082

4. 4-Glutathionyl Cyclophosphamide Hydrolase (rxn11808_c), EC 2.5.1.18
   GSH + Aldophosphamide <-> 4-Glutathionyl cyclophosphamide + H2O  (cytosol)
   Genes: sjp:SJA_C1-19860 or sar:SAR0971

Genes: strs:SSAL8618_05870, ste:STER_0949, lpl:lp_0082, sjp:SJA_C1-19860, sar:SAR0971